One subsystem of Model Exported from COBRA Toolbox (emilpaulitz/PCM), a genome-scale metabolic model of an organism or community that the file does not name: 8 reactions and 50 genes.

reaction | equation | compartment | EC | gene rule | PMID
NADH:monodehydroascorbate oxidoreductase | Nicotinamide adenine dinucleotide - reduced + H+, proton + 2 Monodehydroascorbate -> Nicotinamide adenine dinucleotide + 2 Ascorbate | chloroplast | 1.6.5.4 | GH714_004281 | -
L-ascorbate:hydrogen-peroxide oxidoreductase | Hydrogen peroxide + Ascorbate -> 2 H2O, water + Dehydroascorbate | chloroplast | 1.11.1.11 | lcl_JAAGAX010000015.1_prot_KAF2291379.1_1335 | -
photosystem II | 2 H2O, water [chloroplast] + 4 H+, proton [chloroplast] + 4 Photon [chloroplast] + 2 Plastoquinone-9 [chloroplast] -> O2, oxygen [chloroplast] + 2 Plastoquinol-9 [chloroplast] + 4 H+, proton [thylakoidLumen] | several | 1.10.3.9 | (psbA_GeneID:10351963_photosystem_II_protein_D1 and psbK_GeneID:10351965_photosystem_II_protein_K and psbI_GeneID:10351889_photosystem_II_protein_I and psbM_GeneID:10351969_photosystem_II_protein_M and psbD_GeneID:10351973_photosystem_II_protein_D2 and psbC_GeneID:10351900_photosystem_II_44_kDa_protein and psbZ_GeneID:10351974_photosystem_II_protein_Z and psbJ_GeneID:10351918_photosystem_II_protein_J and psbL_GeneID:10351919_photosystem_II_protein_L and psbF_GeneID:10351920_photosystem_II_protein_VI and psbE_GeneID:10351921_photosystem_II_protein_V and psbB_GeneID:10351929_photosystem_II_47_kDa_protein and psbT_GeneID:10351930_photosystem_II_protein_T and psbN_GeneID:10351931_photosystem_II_protein_N and psbH_GeneID:10351932_photosystem_II_phosphoprotein and At1g06680 and lcl_JAAGAX010000015.1_prot_KAF2291427.1_1287 and At1g67740 and At1g79040 and At2g06520 and At2g30570 and At3g21055 and At3g50820 and At4g05180) or (psbA_GeneID:10351963_photosystem_II_protein_D1 and psbK_GeneID:10351965_photosystem_II_protein_K and psbI_GeneID:10351889_photosystem_II_protein_I and psbM_GeneID:10351969_photosystem_II_protein_M and psbD_GeneID:10351973_photosystem_II_protein_D2 and psbC_GeneID:10351900_photosystem_II_44_kDa_protein and psbZ_GeneID:10351974_photosystem_II_protein_Z and psbJ_GeneID:10351918_photosystem_II_protein_J and psbL_GeneID:10351919_photosystem_II_protein_L and psbF_GeneID:10351920_photosystem_II_protein_VI and psbE_GeneID:10351921_photosystem_II_protein_V and psbB_GeneID:10351929_photosystem_II_47_kDa_protein and psbT_GeneID:10351930_photosystem_II_protein_T and psbN_GeneID:10351931_photosystem_II_protein_N and psbH_GeneID:10351932_photosystem_II_phosphoprotein and At1g06680 and lcl_JAAGAX010000015.1_prot_KAF2291427.1_1287 and At1g67740 and At1g79040 and At2g06520 and At2g30570 and At3g21055 and At3g50820 and At4g21280) or (psbA_GeneID:10351963_photosystem_II_protein_D1 and psbK_GeneID:10351965_photosystem_II_protein_K and psbI_GeneID:10351889_photosystem_II_protein_I and psbM_GeneID:10351969_photosystem_II_protein_M and psbD_GeneID:10351973_photosystem_II_protein_D2 and psbC_GeneID:10351900_photosystem_II_44_kDa_protein and psbZ_GeneID:10351974_photosystem_II_protein_Z and psbJ_GeneID:10351918_photosystem_II_protein_J and psbL_GeneID:10351919_photosystem_II_protein_L and psbF_GeneID:10351920_photosystem_II_protein_VI and psbE_GeneID:10351921_photosystem_II_protein_V and psbB_GeneID:10351929_photosystem_II_47_kDa_protein and psbT_GeneID:10351930_photosystem_II_protein_T and psbN_GeneID:10351931_photosystem_II_protein_N and psbH_GeneID:10351932_photosystem_II_phosphoprotein and At1g06680 and lcl_JAAGAX010000015.1_prot_KAF2291427.1_1287 and At1g67740 and At1g79040 and At2g06520 and At2g30570 and At3g21055 and At4g05180 and At5g66570) or (psbA_GeneID:10351963_photosystem_II_protein_D1 and psbK_GeneID:10351965_photosystem_II_protein_K and psbI_GeneID:10351889_photosystem_II_protein_I and psbM_GeneID:10351969_photosystem_II_protein_M and psbD_GeneID:10351973_photosystem_II_protein_D2 and psbC_GeneID:10351900_photosystem_II_44_kDa_protein and psbZ_GeneID:10351974_photosystem_II_protein_Z and psbJ_GeneID:10351918_photosystem_II_protein_J and psbL_GeneID:10351919_photosystem_II_protein_L and psbF_GeneID:10351920_photosystem_II_protein_VI and psbE_GeneID:10351921_photosystem_II_protein_V and psbB_GeneID:10351929_photosystem_II_47_kDa_protein and psbT_GeneID:10351930_photosystem_II_protein_T and psbN_GeneID:10351931_photosystem_II_protein_N and psbH_GeneID:10351932_photosystem_II_phosphoprotein and At1g06680 and lcl_JAAGAX010000015.1_prot_KAF2291427.1_1287 and At1g67740 and At1g79040 and At2g06520 and At2g30570 and At3g21055 and At4g21280 and At5g66570) | -
superoxide:superoxide oxidoreductase | 2 H+, proton + 2 Superoxide <-> O2, oxygen + Hydrogen peroxide | chloroplast | 1.15.1.1 | GH714_004849 or GH714_004935 or GH714_040424 or lcl_JAAGAX010000010.1_prot_KAF2300691.1_1159 | -
Mehler reaction, oxygen reduction from PSI | O2, oxygen + Reduced ferredoxin -> Oxidized ferredoxin + Superoxide | chloroplast | 1.97.1.12 | (psaB_GeneID:10351903_photosystem_I_P700_chlorophyll_a_apoprotein_A2 and psaA_GeneID:10351904_photosystem_I_P700_chlorophyll_a_apoprotein_A1 and psaI_GeneID:10351914_photosystem_I_subunit_VIII and psaJ_GeneID:10351984_photosystem_I_subunit_IX and psaC_GeneID:10351953_photosystem_I_subunit_VII and At1g03130 and At1g08380 and lcl_JAAGAX010000004.1_prot_KAF2317857.1_101 and At1g31330 and lcl_JAAGAX010000010.1_prot_KAF2301206.1_2755 and At1g55670 and At2g20260 and At2g46820 and At4g12800 and At5g64040) or (psaB_GeneID:10351903_photosystem_I_P700_chlorophyll_a_apoprotein_A2 and psaA_GeneID:10351904_photosystem_I_P700_chlorophyll_a_apoprotein_A1 and psaI_GeneID:10351914_photosystem_I_subunit_VIII and psaJ_GeneID:10351984_photosystem_I_subunit_IX and psaC_GeneID:10351953_photosystem_I_subunit_VII and At1g03130 and At1g08380 and lcl_JAAGAX010000004.1_prot_KAF2317857.1_101 and At1g31330 and At1g55670 and At2g20260 and At2g46820 and At3g16140 and At4g12800 and At5g64040) or (psaB_GeneID:10351903_photosystem_I_P700_chlorophyll_a_apoprotein_A2 and psaA_GeneID:10351904_photosystem_I_P700_chlorophyll_a_apoprotein_A1 and psaI_GeneID:10351914_photosystem_I_subunit_VIII and psaJ_GeneID:10351984_photosystem_I_subunit_IX and psaC_GeneID:10351953_photosystem_I_subunit_VII and At1g03130 and At1g08380 and lcl_JAAGAX010000004.1_prot_KAF2317857.1_101 and At1g31330 and lcl_JAAGAX010000010.1_prot_KAF2301206.1_2755 and At1g55670 and At2g46820 and At4g12800 and At4g28750 and At5g64040) or (psaB_GeneID:10351903_photosystem_I_P700_chlorophyll_a_apoprotein_A2 and psaA_GeneID:10351904_photosystem_I_P700_chlorophyll_a_apoprotein_A1 and psaI_GeneID:10351914_photosystem_I_subunit_VIII and psaJ_GeneID:10351984_photosystem_I_subunit_IX and psaC_GeneID:10351953_photosystem_I_subunit_VII and At1g08380 and lcl_JAAGAX010000004.1_prot_KAF2317857.1_101 and At1g31330 and lcl_JAAGAX010000010.1_prot_KAF2301206.1_2755 and At1g55670 and At2g20260 and At2g46820 and At4g02770 and At4g12800 and At5g64040) or (psaB_GeneID:10351903_photosystem_I_P700_chlorophyll_a_apoprotein_A2 and psaA_GeneID:10351904_photosystem_I_P700_chlorophyll_a_apoprotein_A1 and psaI_GeneID:10351914_photosystem_I_subunit_VIII and psaJ_GeneID:10351984_photosystem_I_subunit_IX and psaC_GeneID:10351953_photosystem_I_subunit_VII and At1g03130 and At1g08380 and lcl_JAAGAX010000004.1_prot_KAF2317857.1_101 and At1g31330 and At1g55670 and At2g46820 and At3g16140 and At4g12800 and At4g28750 and At5g64040) or (psaB_GeneID:10351903_photosystem_I_P700_chlorophyll_a_apoprotein_A2 and psaA_GeneID:10351904_photosystem_I_P700_chlorophyll_a_apoprotein_A1 and psaI_GeneID:10351914_photosystem_I_subunit_VIII and psaJ_GeneID:10351984_photosystem_I_subunit_IX and psaC_GeneID:10351953_photosystem_I_subunit_VII and At1g08380 and lcl_JAAGAX010000004.1_prot_KAF2317857.1_101 and At1g31330 and At1g55670 and At2g20260 and At2g46820 and At3g16140 and At4g02770 and At4g12800 and At5g64040) or (psaB_GeneID:10351903_photosystem_I_P700_chlorophyll_a_apoprotein_A2 and psaA_GeneID:10351904_photosystem_I_P700_chlorophyll_a_apoprotein_A1 and psaI_GeneID:10351914_photosystem_I_subunit_VIII and psaJ_GeneID:10351984_photosystem_I_subunit_IX and psaC_GeneID:10351953_photosystem_I_subunit_VII and At1g08380 and lcl_JAAGAX010000004.1_prot_KAF2317857.1_101 and At1g31330 and lcl_JAAGAX010000010.1_prot_KAF2301206.1_2755 and At1g55670 and At2g46820 and At4g02770 and At4g12800 and At4g28750 and At5g64040) or (psaB_GeneID:10351903_photosystem_I_P700_chlorophyll_a_apoprotein_A2 and psaA_GeneID:10351904_photosystem_I_P700_chlorophyll_a_apoprotein_A1 and psaI_GeneID:10351914_photosystem_I_subunit_VIII and psaJ_GeneID:10351984_photosystem_I_subunit_IX and psaC_GeneID:10351953_photosystem_I_subunit_VII and At1g08380 and lcl_JAAGAX010000004.1_prot_KAF2317857.1_101 and At1g31330 and At1g55670 and At2g46820 and At3g16140 and At4g02770 and At4g12800 and At4g28750 and At5g64040) | -
photosystem I | Oxidized ferredoxin + Photon + Reduced plastocyanin -> Reduced ferredoxin + Oxidized plastocyanin | chloroplast | 1.97.1.12 | (psaB_GeneID:10351903_photosystem_I_P700_chlorophyll_a_apoprotein_A2 and psaA_GeneID:10351904_photosystem_I_P700_chlorophyll_a_apoprotein_A1 and psaI_GeneID:10351914_photosystem_I_subunit_VIII and psaJ_GeneID:10351984_photosystem_I_subunit_IX and psaC_GeneID:10351953_photosystem_I_subunit_VII and At1g03130 and At1g08380 and lcl_JAAGAX010000004.1_prot_KAF2317857.1_101 and At1g31330 and lcl_JAAGAX010000010.1_prot_KAF2301206.1_2755 and At1g55670 and At2g20260 and At2g46820 and At4g12800 and At5g64040) or (psaB_GeneID:10351903_photosystem_I_P700_chlorophyll_a_apoprotein_A2 and psaA_GeneID:10351904_photosystem_I_P700_chlorophyll_a_apoprotein_A1 and psaI_GeneID:10351914_photosystem_I_subunit_VIII and psaJ_GeneID:10351984_photosystem_I_subunit_IX and psaC_GeneID:10351953_photosystem_I_subunit_VII and At1g03130 and At1g08380 and lcl_JAAGAX010000004.1_prot_KAF2317857.1_101 and At1g31330 and At1g55670 and At2g20260 and At2g46820 and At3g16140 and At4g12800 and At5g64040) or (psaB_GeneID:10351903_photosystem_I_P700_chlorophyll_a_apoprotein_A2 and psaA_GeneID:10351904_photosystem_I_P700_chlorophyll_a_apoprotein_A1 and psaI_GeneID:10351914_photosystem_I_subunit_VIII and psaJ_GeneID:10351984_photosystem_I_subunit_IX and psaC_GeneID:10351953_photosystem_I_subunit_VII and At1g03130 and At1g08380 and lcl_JAAGAX010000004.1_prot_KAF2317857.1_101 and At1g31330 and lcl_JAAGAX010000010.1_prot_KAF2301206.1_2755 and At1g55670 and At2g46820 and At4g12800 and At4g28750 and At5g64040) or (psaB_GeneID:10351903_photosystem_I_P700_chlorophyll_a_apoprotein_A2 and psaA_GeneID:10351904_photosystem_I_P700_chlorophyll_a_apoprotein_A1 and psaI_GeneID:10351914_photosystem_I_subunit_VIII and psaJ_GeneID:10351984_photosystem_I_subunit_IX and psaC_GeneID:10351953_photosystem_I_subunit_VII and At1g08380 and lcl_JAAGAX010000004.1_prot_KAF2317857.1_101 and At1g31330 and lcl_JAAGAX010000010.1_prot_KAF2301206.1_2755 and At1g55670 and At2g20260 and At2g46820 and At4g02770 and At4g12800 and At5g64040) or (psaB_GeneID:10351903_photosystem_I_P700_chlorophyll_a_apoprotein_A2 and psaA_GeneID:10351904_photosystem_I_P700_chlorophyll_a_apoprotein_A1 and psaI_GeneID:10351914_photosystem_I_subunit_VIII and psaJ_GeneID:10351984_photosystem_I_subunit_IX and psaC_GeneID:10351953_photosystem_I_subunit_VII and At1g03130 and At1g08380 and lcl_JAAGAX010000004.1_prot_KAF2317857.1_101 and At1g31330 and At1g55670 and At2g46820 and At3g16140 and At4g12800 and At4g28750 and At5g64040) or (psaB_GeneID:10351903_photosystem_I_P700_chlorophyll_a_apoprotein_A2 and psaA_GeneID:10351904_photosystem_I_P700_chlorophyll_a_apoprotein_A1 and psaI_GeneID:10351914_photosystem_I_subunit_VIII and psaJ_GeneID:10351984_photosystem_I_subunit_IX and psaC_GeneID:10351953_photosystem_I_subunit_VII and At1g08380 and lcl_JAAGAX010000004.1_prot_KAF2317857.1_101 and At1g31330 and At1g55670 and At2g20260 and At2g46820 and At3g16140 and At4g02770 and At4g12800 and At5g64040) or (psaB_GeneID:10351903_photosystem_I_P700_chlorophyll_a_apoprotein_A2 and psaA_GeneID:10351904_photosystem_I_P700_chlorophyll_a_apoprotein_A1 and psaI_GeneID:10351914_photosystem_I_subunit_VIII and psaJ_GeneID:10351984_photosystem_I_subunit_IX and psaC_GeneID:10351953_photosystem_I_subunit_VII and At1g08380 and lcl_JAAGAX010000004.1_prot_KAF2317857.1_101 and At1g31330 and lcl_JAAGAX010000010.1_prot_KAF2301206.1_2755 and At1g55670 and At2g46820 and At4g02770 and At4g12800 and At4g28750 and At5g64040) or (psaB_GeneID:10351903_photosystem_I_P700_chlorophyll_a_apoprotein_A2 and psaA_GeneID:10351904_photosystem_I_P700_chlorophyll_a_apoprotein_A1 and psaI_GeneID:10351914_photosystem_I_subunit_VIII and psaJ_GeneID:10351984_photosystem_I_subunit_IX and psaC_GeneID:10351953_photosystem_I_subunit_VII and At1g08380 and lcl_JAAGAX010000004.1_prot_KAF2317857.1_101 and At1g31330 and At1g55670 and At2g46820 and At3g16140 and At4g02770 and At4g12800 and At4g28750 and At5g64040) | -
rxn02280 | 2 Monodehydroascorbate <-> Ascorbate + Dehydroascorbate | chloroplast | 1.11.1.11 | lcl_JAAGAX010000015.1_prot_KAF2291379.1_1335 | -
L-ascorbate peroxidase | Hydrogen peroxide + 2 Ascorbate -> 2 H2O, water + 2 Monodehydroascorbate | chloroplast | 1.11.1.11 | lcl_JAAGAX010000015.1_prot_KAF2291379.1_1335 | -

Genes: GH714_004281, GH714_004849, GH714_004935, GH714_040424, lcl_JAAGAX010000010.1_prot_KAF2300691.1_1159, lcl_JAAGAX010000015.1_prot_KAF2291379.1_1335, psaB_GeneID:10351903_photosystem_I_P700_chlorophyll_a_apoprotein_A2, psaA_GeneID:10351904_photosystem_I_P700_chlorophyll_a_apoprotein_A1, psaI_GeneID:10351914_photosystem_I_subunit_VIII, psaJ_GeneID:10351984_photosystem_I_subunit_IX, psaC_GeneID:10351953_photosystem_I_subunit_VII, At1g03130, At1g08380, lcl_JAAGAX010000004.1_prot_KAF2317857.1_101, At1g31330, lcl_JAAGAX010000010.1_prot_KAF2301206.1_2755, At1g55670, At2g20260, At2g46820, At4g12800, At5g64040, At3g16140, At4g28750, At4g02770, psbA_GeneID:10351963_photosystem_II_protein_D1, psbK_GeneID:10351965_photosystem_II_protein_K, psbI_GeneID:10351889_photosystem_II_protein_I, psbM_GeneID:10351969_photosystem_II_protein_M, psbD_GeneID:10351973_photosystem_II_protein_D2, psbC_GeneID:10351900_photosystem_II_44_kDa_protein, psbZ_GeneID:10351974_photosystem_II_protein_Z, psbJ_GeneID:10351918_photosystem_II_protein_J, psbL_GeneID:10351919_photosystem_II_protein_L, psbF_GeneID:10351920_photosystem_II_protein_VI, psbE_GeneID:10351921_photosystem_II_protein_V, psbB_GeneID:10351929_photosystem_II_47_kDa_protein, psbT_GeneID:10351930_photosystem_II_protein_T, psbN_GeneID:10351931_photosystem_II_protein_N, psbH_GeneID:10351932_photosystem_II_phosphoprotein, At1g06680, lcl_JAAGAX010000015.1_prot_KAF2291427.1_1287, At1g67740, At1g79040, At2g06520, At2g30570, At3g21055, At3g50820, At4g05180, At4g21280, At5g66570

Subsystem: Water-water cycle